AGORA 1.03 Clostridium symbiosum WAL-14673: Urea cycle
Organism: Clostridium symbiosum WAL-14673
7 reactions and 6 genes.

- Acetyl-CoA + L-glutamate(1-) => N-acetyl-L-glutamate(2-) + CoA + H+ in the cytosol. N-acetylglutamate synthase (EC 2.3.1.1), encoded by 742741.3.peg.4145.
- N(2)-acetyl-L-ornithine + H2O <=> acetate + Ornithine in the cytosol. Acetylornithine deacetylase, reversible, encoded by 742741.3.peg.3796.
- Carbamoyl phosphate + Ornithine <=> L-citrulline + H+ + phosphate in the cytosol. ornithine carbamoyltransferase (EC 2.1.3.3), encoded by 742741.3.peg.4148.
- H+ + Ornithine => CO2 + Putrescine in the cytosol. Ornithine Decarboxylase (EC 4.1.1.17), encoded by 742741.3.peg.3833.
- S-Adenosylmethioninamine + Putrescine => 5-Methylthioadenosine + H+ + Spermidine in the cytosol. Spermidine Synthase (EC 2.5.1.16), encoded by 742741.3.peg.1370.
- 2-acetamido-5-oxopentanoate + NADP+ + phosphate <=> N-acetyl-L-gamma-glutamyl phosphate(3-) + H+ + NADPH in the cytosol. N-acetyl-g-glutamyl-phosphate reductase (EC 1.2.1.38), encoded by 742741.3.peg.4144.
- L-Glutamate 5-semialdehyde => 1-Pyrroline-5-carboxylate + H2O + H+ in the cytosol. L-Glutamate 5-Semialdehyde Dehydratase (Spontaneous), no gene assigned.

Genes: 742741.3.peg.4145, 742741.3.peg.3796, 742741.3.peg.4144, 742741.3.peg.4148, 742741.3.peg.3833, 742741.3.peg.1370